Cardiolipin Biosynthesis CL(16:1(9Z)/22:6(4Z,7Z,10Z,13Z,16Z,19Z)/18:0/14:0) (SMP0211706)

Organism: Homo sapiens
Category: Metabolite Pathway / Metabolic

Summary
Cardiolipin (CL) is an important component of the inner mitochondrial membrane where it constitutes about 20% of the total lipid composition. It is essential for the optimal function of numerous enzymes that are involved in mitochondrial energy metabolism (Wikipedia). Cardiolipin biosynthesis occurs mainly in the mitochondria, but there also exists an alternative synthesis route for CDP-diacylglycerol that takes place in the endoplasmic reticulum. This second route may supplement this pathway. All membrane-localized enzymes are coloured dark green in the image. First, dihydroxyacetone phosphate (or glycerone phosphate) from glycolysis is used by the cytosolic enzyme glycerol-3-phosphate dehydrogenase [NAD(+)] to synthesize sn-glycerol 3-phosphate. Second, the mitochondrial outer membrane enzyme glycerol-3-phosphate acyltransferase esterifies an acyl-group to the sn-1 position of sn-glycerol 3-phosphate to form 1-acyl-sn-glycerol 3-phosphate (lysophosphatidic acid or LPA). Third, the enzyme 1-acyl-sn-glycerol-3-phosphate acyltransferase converts LPA into phosphatidic acid (PA or 1,2-diacyl-sn-glycerol 3-phosphate) by esterifying an acyl-group to the sn-2 position of the glycerol backbone. PA is then transferred to the inner mitochondrial membrane to continue cardiolipin synthesis. Fourth, magnesium-dependent phosphatidate cytidylyltransferase catalyzes the conversion of PA into CDP-diacylglycerol. Fifth, CDP-diacylglycerol--glycerol-3-phosphate 3-phosphatidyltransferase synthesizes phosphatidylglycerophosphate (PGP). Sixth, phosphatidylglycerophosphatase and protein-tyrosine phosphatase dephosphorylates PGP to form phosphatidylglycerol (PG). Last, cardiolipin synthase catalyzes the synthesis of cardiolipin by transferring a phosphatidyl group from a second CDP-diacylglycerol to PG. It requires a divalent metal cation cofactor.

Proteins
Glycerol-3-phosphate dehydrogenase [NAD(+)], cytoplasmic (GPD1, P21695); 1-Acyl-sn-glycerol-3-phosphate acyltransferase epsilon (AGPAT5, Q9NUQ2); Phosphatidate cytidylyltransferase 2 (CDS2, O95674); CDP-diacylglycerol--glycerol-3-phosphate 3-phosphatidyltransferase, mitochondrial (PGS1, Q32NB8); Phosphatidylglycerophosphatase and protein-tyrosine phosphatase 1 (PTPMT1, Q8WUK0); Cardiolipin synthase (CRLS1, Q9UJA2); Glycerol-3-phosphate acyltransferase

Genes in the diagram
GPAM

Metabolites
CDP-DG(16:1(9Z)/22:6(4Z,7Z,10Z,13Z,16Z,19Z)); CDP-DG(18:0/14:0); Coenzyme A; Cytidine monophosphate; Cytidine triphosphate; Dihydroxyacetone phosphate; Docosahexaenoyl-CoA; Glycerol 3-phosphate; Hydrogen Ion; LysoPA(16:1(9Z)/0:0); NAD; NADH; PA(16:1(9Z)/22:6(4Z,7Z,10Z,13Z,16Z,19Z)); PG(16:0/16:0); PGP(16:1(9Z)/22:6(4Z,7Z,10Z,13Z,16Z,19Z)); Phosphate; Pyrophosphate; Water

Reactions among these elements
1. Dihydroxyacetone phosphate + NADH => Glycerol 3-phosphate + NAD; catalyst: Glycerol-3-phosphate dehydrogenase [NAD(+)], cytoplasmic (GPD1)
2. LysoPA(16:1(9Z)/0:0) + Docosahexaenoyl-CoA => PA(16:1(9Z)/22:6(4Z,7Z,10Z,13Z,16Z,19Z)) + Coenzyme A; catalyst: 1-Acyl-sn-glycerol-3-phosphate acyltransferase epsilon (AGPAT5)
3. Cytidine triphosphate + PA(16:1(9Z)/22:6(4Z,7Z,10Z,13Z,16Z,19Z)) => Pyrophosphate + CDP-DG(16:1(9Z)/22:6(4Z,7Z,10Z,13Z,16Z,19Z)); catalyst: Phosphatidate cytidylyltransferase 2 (CDS2)
4. CDP-DG(16:1(9Z)/22:6(4Z,7Z,10Z,13Z,16Z,19Z)) + Glycerol 3-phosphate => PGP(16:1(9Z)/22:6(4Z,7Z,10Z,13Z,16Z,19Z)) + Cytidine monophosphate; catalyst: CDP-diacylglycerol--glycerol-3-phosphate 3-phosphatidyltransferase, mitochondrial (PGS1)

References
PMID 16678169, PMID 21173190, PMID 22409430, PMID 16460752, PMID 24549054, PMID 7772607, PMID 14702039, PMID 17974005